# Vitamin B6 metabolism - Mycobacterium tuberculosis Haarlem/NITR202
KEGG pathway mtuh00750
Organism: Mycobacterium tuberculosis Haarlem/NITR202 (Prokaryotes > Bacteria > Actinomycetota > Mycobacterium)
Projected from a reference pathway through KEGG orthologs, so not all of it need apply to this organism.
Class: Metabolism > Metabolism of cofactors and vitamins

Reactions
* 2-Oxo-3-hydroxy-4-phosphobutanoate <=> O-Phospho-4-hydroxy-L-threonine. O-Phospho-4-hydroxy-L-threonine + 2-Oxoglutarate <=> 2-Oxo-3-hydroxy-4-phosphobutanoate + L-Glutamate (R05085, EC 2.6.1.52). Catalysed by phosphoserine aminotransferase: I917_06200.
* Pyridoxine phosphate => Pyridoxal phosphate. Pyridoxine phosphate + Oxygen <=> Hydrogen peroxide + Pyridoxal phosphate (R00278, EC 1.4.3.5). Catalysed by pyridoxamine 5'-phosphate oxidase: I917_18395.
* Pyridoxine <=> Pyridoxal. Pyridoxine + Oxygen <=> Pyridoxal + Hydrogen peroxide (R01711, EC 1.4.3.5). Catalysed by pyridoxamine 5'-phosphate oxidase: I917_18395.
* Pyridoxamine phosphate => Pyridoxal phosphate. Pyridoxamine phosphate + H2O + Oxygen <=> Pyridoxal phosphate + Ammonia + Hydrogen peroxide (R00277, EC 1.4.3.5). Catalysed by pyridoxamine 5'-phosphate oxidase: I917_18395.
* Pyridoxamine <=> Pyridoxal. Pyridoxamine + H2O + Oxygen <=> Pyridoxal + Ammonia + Hydrogen peroxide (R01710, EC 1.4.3.5). Catalysed by pyridoxamine 5'-phosphate oxidase: I917_18395.
